Peptidoglycan biosynthesis in Ligilactobacillus salivarius
Subsystem of Lactobacillus salivarius strain KLF004 (Tjmoutinho/Lactobacillus), a genome-scale metabolic model of Ligilactobacillus salivarius. It holds 7 reactions and 4 genes.
The model file names no subsystems; reactions are grouped by the subsystem or pathway that their identifiers have in BiGG, VMH, KEGG or MetaCyc, so a group may be only a fragment of its pathway.

reaction | equation | compartment | EC | gene rule | PMID
rxn02009_c: UDP-N-acetylmuramoyl-L-alanyl-D-glutamate:L-lysine gamma-ligase (ADP-forming) | ATP + L-Lysine + UDP-N-acetylmuramoyl-L-alanyl-D-glutamate <=> ADP + Phosphate + H+ + UDP-N-acetylmuramoyl-L-alanyl-D-glutamyl-L-lysine | cytosol | 6.3.2.7 | 1624__SBML_DOTZSBML_DOT__peg_._824 | -
rxn03901_c: Undecaprenyl-diphosphate phosphohydrolase | H2O + Bactoprenyl diphosphate => Phosphate + 2 H+ + Undecaprenylphosphate | cytosol | 3.6.1.27 | - | -
rxn03903_c: UDPMurAc(oyl-L-Ala-D-gamma-Glu-L-Lys-D-Ala-D-Ala):undecaprenyl-phosphate phospho-N-acetylmuramoyl-pentapeptide-transferase | Undecaprenylphosphate + UDPMurAc(oyl-L-Ala-D-gamma-Glu-L-Lys-D-Ala-D-Ala) <=> UMP + MurAc(oyl-L-Ala-D-gamma-Glu-L-Lys-D-Ala-D-Ala)-diphospho- undecaprenol | cytosol | 2.7.8.13 | 1624__SBML_DOTZSBML_DOT__peg_._796 | -
rxn03904_c: UDP-N-acetylmuramoyl-L-alanyl-gamma-D-glutamyl-meso-2,6-diaminopimeloyl-D-alanyl-D-alanine:undecaprenyl-phosphate phospho-N-acetylmuramoyl-pentapeptide-transferase | Undecaprenylphosphate + UDP-N-acetylmuramoyl-L-alanyl-D-glutamyl-6-carboxy-L-lysyl-D-alanyl- D-alanine <=> UMP + Undecaprenyl-diphospho-N-acetylmuramoyl-L-alanyl-D-glutamyl-meso-2-6-diaminopimeloyl-D-alanyl-D-alanine | cytosol | 2.7.8.13 | 1624__SBML_DOTZSBML_DOT__peg_._796 | -
rxn03408_c: UDP-N-acetyl-D-glucosamine:undecaprenyl-diphospho-N-acetylmuramoyl-L-alanyl-gamma-D-glutamyl-meso-2,6-diaminopimeloyl-D-alanyl-D-alanine 4-beta-N-acetylglucosaminlytransferase | UDP-N-acetylglucosamine + Undecaprenyl-diphospho-N-acetylmuramoyl-L-alanyl-D-glutamyl-meso-2-6-diaminopimeloyl-D-alanyl-D-alanine <=> UDP + Undecaprenyl-diphospho-N-acetylmuramoyl--N-acetylglucosamine-L-ala-D-glu-meso-2-6-diaminopimeloyl-D-ala-D-ala | cytosol | 2.4.1.227 | 1624__SBML_DOTZSBML_DOT__peg_._794 | -
rxn03933_c: UDP-N-acetyl-D-glucosamine:N-acetyl-alpha-D-muramyl(oyl-L-Ala-gamma-D-Glu-L-Lys-D-Ala-D-Ala)-diphosphoundecaprenol 4-beta-N-acetylglucosaminlytransferase | UDP-N-acetylglucosamine + MurAc(oyl-L-Ala-D-gamma-Glu-L-Lys-D-Ala-D-Ala)-diphospho- undecaprenol <=> UDP + Undecaprenyl-diphospho-N-acetylmuramoyl-(N-acetylglucosamine)-L-alanyl-gamma-D-glutamyl-L-lysyl-D-alanyl-D-alanine | cytosol | 2.4.1.227 | 1624__SBML_DOTZSBML_DOT__peg_._794 | -
rxn03407_c: Undecaprenyl-diphospho-N-acetylmuramoyl-(N-acetylglucosamine)-L-alanyl-gamma-D-glutamyl-L-lysyl-D-alanyl-D-alanine:ammonia ligase (ADP-forming) | ATP + NH3 + Undecaprenyl-diphospho-N-acetylmuramoyl-(N-acetylglucosamine)-L-alanyl-gamma-D-glutamyl-L-lysyl-D-alanyl-D-alanine => ADP + Phosphate + H+ + Undecaprenyl-diphospho-N-acetylmuramoyl-(N-acetylglucosamine)-L-alanyl-D-isoglutaminyl-L-lysyl-D-alanyl-D-alanine | cytosol | 6.3.5.- | 1624__SBML_DOTZSBML_DOT__peg_._815 | -

Genes: 1624__SBML_DOTZSBML_DOT__peg_._794, 1624__SBML_DOTZSBML_DOT__peg_._796, 1624__SBML_DOTZSBML_DOT__peg_._824, 1624__SBML_DOTZSBML_DOT__peg_._815